One subsystem of AGORA2 Blautia sp YL58, a genome-scale metabolic model of Blautia sp YL58, version 2.01: 4 reactions and 4 genes.

reaction | equation | compartment | EC | gene rule | PMID
Erythrose 4-phosphate dehydrogenase | D-Erythrose 4-phosphate + H2O + NAD+ ⇌ 4-Phospho-D-erythronate + 2 H+ + NADH | cytosol | 1.2.1.72 | A4V09_RS03985 | -
Pyridoxine biosynthesis glutamine amidotransferase | Glyceraldehyde 3-phosphate + L-glutamine + D-ribulose 5-phosphate(2-) → L-glutamate + 3 H2O + H+ + phosphate + Pyridoxal 5-phosphate | cytosol | 2.4.2.- | A4V09_RS23030 | -
O-Phospho-4-hydroxy-L-threonine:2-oxoglutarate aminotransferase | L-glutamate + 2-Oxo-3-hydroxy-4-phosphobutanoate ⇌ 2-Oxoglutarate + O-Phospho-4-hydroxy-L-threonine | cytosol | 2.6.1.52 | A4V09_RS04225 | -
4-Hydroxy-L-threonine synthase | H2O + O-Phospho-4-hydroxy-L-threonine → 4-Hydroxy-L-threonine + phosphate | cytosol | 4.2.3.1 | A4V09_RS08555 | -

Genes: A4V09_RS08555, A4V09_RS03985, A4V09_RS04225, A4V09_RS23030

Subsystem: Vitamin B6 metabolism